Cardiolipin Biosynthesis CL(18:1(11Z)/18:2(9Z,12Z)/22:6(4Z,7Z,10Z,13Z,16Z,19Z)/18:1(11Z)) (SMP0094181, PW095202)

Organism: Rattus norvegicus
Category: Metabolite Pathway / Metabolic

Summary
Cardiolipin (CL) is an important component of the inner mitochondrial membrane where it constitutes about 20% of the total lipid composition. It is essential for the optimal function of numerous enzymes that are involved in mitochondrial energy metabolism (Wikipedia). Cardiolipin biosynthesis occurs mainly in the mitochondria, but there also exists an alternative synthesis route for CDP-diacylglycerol that takes place in the endoplasmic reticulum. This second route may supplement this pathway. All membrane-localized enzymes are coloured dark green in the image. First, dihydroxyacetone phosphate (or glycerone phosphate) from glycolysis is used by the cytosolic enzyme glycerol-3-phosphate dehydrogenase [NAD(+)] to synthesize sn-glycerol 3-phosphate. Second, the mitochondrial outer membrane enzyme glycerol-3-phosphate acyltransferase esterifies an acyl-group to the sn-1 position of sn-glycerol 3-phosphate to form 1-acyl-sn-glycerol 3-phosphate (lysophosphatidic acid or LPA). Third, the enzyme 1-acyl-sn-glycerol-3-phosphate acyltransferase converts LPA into phosphatidic acid (PA or 1,2-diacyl-sn-glycerol 3-phosphate) by esterifying an acyl-group to the sn-2 position of the glycerol backbone. PA is then transferred to the inner mitochondrial membrane to continue cardiolipin synthesis. Fourth, magnesium-dependent phosphatidate cytidylyltransferase catalyzes the conversion of PA into CDP-diacylglycerol. Fifth, CDP-diacylglycerol--glycerol-3-phosphate 3-phosphatidyltransferase synthesizes phosphatidylglycerophosphate (PGP). Sixth, phosphatidylglycerophosphatase and protein-tyrosine phosphatase dephosphorylates PGP to form phosphatidylglycerol (PG). Last, cardiolipin synthase catalyzes the synthesis of cardiolipin by transferring a phosphatidyl group from a second CDP-diacylglycerol to PG. It requires a divalent metal cation cofactor.

Steps
1. NADH + Dihydroxyacetone phosphate + Hydrogen Ion => NAD + Glycerol 3-phosphate; catalysed by Glycerol-3-phosphate dehydrogenase [NAD(+)], cytoplasmic (Gpd1l)
2. Glycerol 3-phosphate + cis-Vaccenoyl-CoA => Coenzyme A + LPA(18:1(11Z)/0:0); catalysed by Glycerol-3-phosphate acyltransferase 2, mitochondrial (Gpat2)
3. Linoleoyl-CoA + LPA(18:1(11Z)/0:0) => Coenzyme A + PA(18:1(11Z)/18:2(9Z,12Z)); catalysed by 1-acylglycerol-3-phosphate O-acyltransferase 1
4. Transport: PA(18:1(11Z)/18:2(9Z,12Z)) [Mitochondrial Outer Membrane] => PA(18:1(11Z)/18:2(9Z,12Z)) [Mitochondrial Inner Membrane]
5. PA(18:1(11Z)/18:2(9Z,12Z)) + Cytidine triphosphate => CDP-DG(18:1(11Z)/18:2(9Z,12Z)) + Pyrophosphate; catalysed by Phosphatidate cytidylyltransferase (Cds2); EC 2.7.7.41
6. CDP-DG(18:1(11Z)/18:2(9Z,12Z)) + Glycerol 3-phosphate => Cytidine monophosphate + PGP(18:1(11Z)/18:2(9Z,12Z)); catalysed by CDP-diacylglycerol--glycerol-3-phosphate 3-phosphatidyltransferase (Pgs1); EC 2.7.8.5
7. PGP(18:1(11Z)/18:2(9Z,12Z)) + Water => PG(18:1(11Z)/18:2(9Z,12Z)) + Phosphate; catalysed by Phosphatidylglycerophosphatase and protein-tyrosine phosphatase 1 (Ptpmt1)
8. CDP-DG(22:6(4Z,7Z,10Z,13Z,16Z,19Z)/18:1(11Z)) + PG(18:1(11Z)/18:2(9Z,12Z)) => CL(18:1(11Z)/18:2(9Z,12Z)/22:6(4Z,7Z,10Z,13Z,16Z,19Z)/18:1(11Z)) + Cytidine monophosphate; catalysed by Cardiolipin synthase (CMP-forming) (Crls1)

Linked pathways
Glycolysis via Dihydroxyacetone phosphate

Proteins
Phosphatidate cytidylyltransferase (Cds2, G3V8W2); Phosphatidylglycerophosphatase and protein-tyrosine phosphatase 1 (Ptpmt1, G3V7B6); CDP-diacylglycerol--glycerol-3-phosphate 3-phosphatidyltransferase (Pgs1, D4A5W8); Cardiolipin synthase (CMP-forming) (Crls1, Q5U2V5); Glycerol-3-phosphate dehydrogenase [NAD(+)] (Gpd1l, D3ZAP9); Glycerol-3-phosphate acyltransferase 2, mitochondrial (Gpat2, D3ZI76); 1-acylglycerol-3-phosphate O-acyltransferase 1

Metabolites
CDP-DG(18:1(11Z)/18:2(9Z,12Z)); CDP-DG(22:6(4Z,7Z,10Z,13Z,16Z,19Z)/18:1(11Z)); CL(18:1(11Z)/18:2(9Z,12Z)/22:6(4Z,7Z,10Z,13Z,16Z,19Z)/18:1(11Z)); Coenzyme A; Cytidine monophosphate; Cytidine triphosphate; Dihydroxyacetone phosphate; Glycerol 3-phosphate; Hydrogen Ion; LPA(18:1(11Z)/0:0); Linoleoyl-CoA; NAD; NADH; PA(18:1(11Z)/18:2(9Z,12Z)); PG(18:1(11Z)/18:2(9Z,12Z)); PGP(18:1(11Z)/18:2(9Z,12Z)); Phosphate; Pyrophosphate; Water; cis-Vaccenoyl-CoA

References
PMID 15057822, PMID 22673903, PMID 15489334, PMID 15632090